fwgem Ectocarpus sp6 SP, a genome-scale metabolic model of Ectocarpus: subsystems with one or two reactions (part 7 of 10)

1. S-Adenosyl-L-methionine:putrescine N-methyltransferase
   S-adenosyl-L-methionine + putrescine → H+ + S-adenosyl-L-homocysteine + N-methylputrescine  (cytosol)
   Genes: Ecto_sp6_S_contig1_156_1
Subsystem: N-methyl-Δ1-pyrrolinium cation biosynthesis

1. 5-amino-1-(5-phospho-D-ribosyl)imidazole formate-lyase (decarboxylating, 4-amino-2-methyl-5-phosphomethylpyrimidine-forming)
   S-adenosyl-L-methionine + 5-amino-1-(5-phospho-β-D-ribosyl)imidazole → 4-amino-2-methyl-5-(phosphooxymethyl)pyrimidine + 5'-deoxyadenosine + L-methionine + formate + carbon monoxide + 3 H+  (cytosol)
   Genes: Ecto_sp6_S_contig5_13238_1
2. ATP:4-amino-2-methyl-5-phosphomethylpyrimidine phosphotransferase
   4-amino-2-methyl-5-(phosphooxymethyl)pyrimidine + ATP → 4-amino-2-methyl-5-(diphosphooxymethyl)pyrimidine + ADP  (cytosol)
   Genes: Ecto_sp6_S_contig33_9891_1
Subsystem: 4-amino-2-methyl-5-diphosphomethylpyrimidine biosynthesis

1. pyruvate dehydrogenase (NAD+)
   coenzyme A + pyruvate + NAD+ → acetyl-CoA + CO2 + NADH  (cytosol)
   Genes: Ecto_sp6_S_contig14_3559_1
Subsystem: pyruvate fermentation to acetate II

1. pyruvate dehydrogenase (NAD+)
   coenzyme A + pyruvate + NAD+ → acetyl-CoA + CO2 + NADH  (cytosol)
   Genes: Ecto_sp6_S_contig14_3559_1
2. Succinate:CoA ligase (ADP-forming)
   succinate + coenzyme A + ATP ⇌ succinyl-CoA + ADP + phosphate  (cytosol)
   Genes: (Ecto_sp6_S_contig27_8288_1) or (Ecto_sp6_S_contig29_8607_1)
Subsystem: pyruvate fermentation to acetate V

1. pyruvate dehydrogenase (NAD+)
   coenzyme A + pyruvate + NAD+ → acetyl-CoA + CO2 + NADH  (cytosol)
   Genes: Ecto_sp6_S_contig14_3559_1
Subsystem: superpathway of glycolysis, pyruvate dehydrogenase, TCA, and glyoxylate bypass

1. quercetin 2,3-dioxygenase
   quercetin + dioxygen → 2-protocatechuoylphloroglucinolcarboxylate + carbon monoxide  (cytosol)
   Genes: Ecto_sp6_S_contig34_10166_1
Subsystem: rutin degradation

1. Q-insertase
   a guanine34 in tRNA + queuine → a queuosine34 in tRNA + guanine  (cytosol)
   Genes: Ecto_sp6_S_contig4_11390_1
Subsystem: queuosine biosynthesis II (queuine salvage)

1. quinolinate synthase
   2-iminosuccinate + glycerone phosphate → quinolinate + 2 H2O + phosphate  (cytosol)
   Genes: Ecto_sp6_S_contig42_12046_1
2. Nicotinate-nucleotide:pyrophosphate phosphoribosyltransferase
   5-phospho-α-D-ribose 1-diphosphate + quinolinate + 2 H+ → β-nicotinate D-ribonucleotide + diphosphate + CO2  (cytosol)
   Genes: Ecto_sp6_S_contig3_8855_1 and Ecto_sp6_S_contig263_8068_1
Subsystem: superpathway of nicotine biosynthesis

1. quinolinate synthase
   2-iminosuccinate + glycerone phosphate → quinolinate + 2 H2O + phosphate  (cytosol)
   Genes: Ecto_sp6_S_contig42_12046_1
2. Nicotinate-nucleotide:pyrophosphate phosphoribosyltransferase
   5-phospho-α-D-ribose 1-diphosphate + quinolinate + 2 H+ → β-nicotinate D-ribonucleotide + diphosphate + CO2  (cytosol)
   Genes: Ecto_sp6_S_contig3_8855_1 and Ecto_sp6_S_contig263_8068_1
Subsystem: nicotine biosynthesis

1. 1,2-dihydroxy-5-(methylthio)pent-1-en-3-one:oxygen oxidoreductase
   1,2-dihydroxy-5-(methylsulfanyl)pent-1-en-3-one + dioxygen → H+ + 3-(methylsulfanyl)propanoate + formate + carbon monoxide  (cytosol)
   Genes: (Ecto_sp6_S_contig2_5904_1) or (Ecto_sp6_S_contig80_17315_1) or (Ecto_sp6_S_contig14_3565_1) or (Ecto_sp6_S_contig80_17314_1)
Subsystem: 3-methylthiopropanoate biosynthesis

1. cob(II)yrinic acid-a,c-diamide:FMN oxidoreductase
   a [reduced flavoprotein] + 2 cob(II)yrinate a,c-diamide-[corrinoid adenosyltranferase] → an [oxidized flavoprotein] + 2 cob(I)yrinate a,c-diamide-[corrinoid adenosyltranferase] + 2 H+  (cytosol)
Subsystem: adenosylcobinamide-GDP biosynthesis from cobyrinate a,c-diamide

1. FRD
   a menaquinol + fumarate ⇌ a menaquinone + succinate  (cytosol)
   Genes: (Ecto_sp6_S_contig40_11707_1) or (Ecto_sp6_S_contig6_14709_1) or (Ecto_sp6_S_contig81_17373_1) or (Ecto_sp6_S_contig37_10780_1)
Subsystem: hydrogen to fumarate electron transfer

1. FRD
   a menaquinol + fumarate ⇌ a menaquinone + succinate  (cytosol)
   Genes: (Ecto_sp6_S_contig40_11707_1) or (Ecto_sp6_S_contig6_14709_1) or (Ecto_sp6_S_contig81_17373_1) or (Ecto_sp6_S_contig37_10780_1)
Subsystem: NADH to fumarate electron transfer

1. FRD
   a menaquinol + fumarate ⇌ a menaquinone + succinate  (cytosol)
   Genes: (Ecto_sp6_S_contig40_11707_1) or (Ecto_sp6_S_contig6_14709_1) or (Ecto_sp6_S_contig81_17373_1) or (Ecto_sp6_S_contig37_10780_1)
2. glycerol-3-phosphate dehydrogenase (quinone)
   a menaquinone + sn-glycerol 3-phosphate → a menaquinol + glycerone phosphate  (cytosol)
   Genes: (Ecto_sp6_S_contig8_17161_1) or (Ecto_sp6_S_contig25_7758_1) or (Ecto_sp6_S_contig8_17155_1) or (Ecto_sp6_S_contig6_14675_1)
Subsystem: glycerol-3-phosphate to fumarate electron transfer

1. ATP:riboflavin 5'-phosphotransferase
   ATP + riboflavin → FMN + ADP + H+  (cytosol)
   Genes: (Ecto_sp6_S_contig25_7719_1) or (Ecto_sp6_S_contig127_2523_1)
Subsystem: roseoflavin biosynthesis

1. ATP:riboflavin 5'-phosphotransferase
   ATP + riboflavin → FMN + ADP + H+  (cytosol)
   Genes: (Ecto_sp6_S_contig25_7719_1) or (Ecto_sp6_S_contig127_2523_1)
Subsystem: 5,6-dimethylbenzimidazole biosynthesis I (aerobic)

1. ATP:D-ribose 5-phosphotransferase
   D-ribofuranose + ATP → D-ribofuranose 5-phosphate + ADP + H+  (cytosol)
   Genes: (Ecto_sp6_S_contig4_11352_1) or (Ecto_sp6_S_contig3_9030_1) or (Ecto_sp6_S_contig22_6917_1) or (Ecto_sp6_S_contig24_7495_1)
Subsystem: ribose phosphorylation

1. RXN-10
   O-ureido-L-homoserine + L-aspartate + ATP → H+ + canavaninosuccinate + AMP + diphosphate  (cytosol)
   Genes: Ecto_sp6_S_contig46_12662_1
2. RXN-22
   canavaninosuccinate → L-canavanine + fumarate  (cytosol)
   Genes: Ecto_sp6_S_contig20_6168_1
Subsystem: canavanine biosynthesis

1. 4-methylsalicylate hydroxylase
   4-methylsalicylate + dioxygen + NADH + 2 H+ → 4-methylcatechol + CO2 + H2O + NAD+  (cytosol)
   Genes: (Ecto_sp6_S_contig16_4581_1) or (Ecto_sp6_S_contig14_3437_1) or (Ecto_sp6_S_contig138_3350_1)
2. 5-methylsalicylate hydroxylase
   5-methylsalicylate + dioxygen + NADH + 2 H+ → 4-methylcatechol + CO2 + H2O + NAD+  (cytosol)
   Genes: (Ecto_sp6_S_contig16_4581_1) or (Ecto_sp6_S_contig14_3437_1) or (Ecto_sp6_S_contig138_3350_1)
Subsystem: methylsalicylate degradation

1. 3-Fumarylpyruvate acylhydrolase
   3-fumarylpyruvate + H2O → H+ + fumarate + pyruvate  (cytosol)
   Genes: Ecto_sp6_S_contig10_633_1
Subsystem: 5-nitroanthranilate degradation

1. 3-Fumarylpyruvate acylhydrolase
   3-fumarylpyruvate + H2O → H+ + fumarate + pyruvate  (cytosol)
   Genes: Ecto_sp6_S_contig10_633_1
Subsystem: gentisate degradation I

1. phosphatidylcholine-serine O-phosphatidyltransferase
   a phosphatidylcholine + L-serine → a phosphatidylserine + choline  (cytosol)
   Genes: (Ecto_sp6_S_contig4_11435_1) or (Ecto_sp6_S_contig20_6302_1)
Subsystem: phosphatidylserine biosynthesis I

1. stearoyl-CoA 9-desaturase
   palmitoyl-CoA + 2 a ferrocytochrome b5 + dioxygen + 2 H+ → palmitoleoyl-CoA + 2 a ferricytochrome b5 + 2 H2O  (cytosol)
   Genes: (Ecto_sp6_S_contig115_1689_1) or (Ecto_sp6_S_contig19_5599_1) or (Ecto_sp6_S_contig99_18842_1) or (Ecto_sp6_S_contig94_18557_1) or (Ecto_sp6_S_contig62_15053_1) or (Ecto_sp6_S_contig26_7875_1) or (Ecto_sp6_S_contig94_18557_1 and Ecto_sp6_S_contig62_15053_1)
2. acyl-CoA hydrolase
   palmitoleoyl-CoA + H2O → H+ + palmitoleate + coenzyme A  (cytosol)
   Genes: (Ecto_sp6_S_contig5_13265_1) or (Ecto_sp6_S_contig26_7888_1) or (Ecto_sp6_S_contig3_8827_1) or (Ecto_sp6_S_contig5_13265_1 and Ecto_sp6_S_contig5_13268_1) or (Ecto_sp6_S_contig5_13269_1)
Subsystem: palmitoleate biosynthesis IV (fungi and animals)

1. stearoyl-CoA 9-desaturase
   palmitoyl-CoA + 2 a ferrocytochrome b5 + dioxygen + 2 H+ → palmitoleoyl-CoA + 2 a ferricytochrome b5 + 2 H2O  (cytosol)
   Genes: (Ecto_sp6_S_contig115_1689_1) or (Ecto_sp6_S_contig19_5599_1) or (Ecto_sp6_S_contig99_18842_1) or (Ecto_sp6_S_contig94_18557_1) or (Ecto_sp6_S_contig62_15053_1) or (Ecto_sp6_S_contig26_7875_1) or (Ecto_sp6_S_contig94_18557_1 and Ecto_sp6_S_contig62_15053_1)
Subsystem: sorgoleone biosynthesis

1. HHT
   feruloyl-CoA + 16-hydroxypalmitate → coenzyme A + 16-feruloyloxypalmitate  (cytosol)
   Genes: Ecto_sp6_S_contig43_12246_1
Subsystem: esterified suberin biosynthesis

1. RXN-10788
   UDP-α-D-glucose + quercetin → quercetin 4'-O-β-D-glucoside + UDP + H+  (cytosol)
   Genes: Ecto_sp6_S_contig10_414_1 and Ecto_sp6_S_contig72_16421_1 and Ecto_sp6_S_contig10_415_1
Subsystem: quercetin glucoside biosynthesis (Allium)

1. L-Phenylalanine:2-oxoglutarate aminotransferase
   L-phenylalanine + 2-oxoglutarate ⇌ 3-phenyl-2-oxopropanoate + L-glutamate  (cytosol)
   Genes: (Ecto_sp6_S_contig5_13217_1) or (Ecto_sp6_S_contig57_14301_1) or (Ecto_sp6_S_contig94_18549_1)
Subsystem: L-phenylalanine degradation VI (Stickland reaction)

1. L-Phenylalanine:2-oxoglutarate aminotransferase
   L-phenylalanine + 2-oxoglutarate ⇌ 3-phenyl-2-oxopropanoate + L-glutamate  (cytosol)
   Genes: (Ecto_sp6_S_contig5_13217_1) or (Ecto_sp6_S_contig57_14301_1) or (Ecto_sp6_S_contig94_18549_1)
2. alcohol dehydrogenase (NAD+)
   2-phenylethanol + NAD+ ⇌ H+ + phenylacetaldehyde + NADH  (cytosol)
   Genes: (Ecto_sp6_S_contig5_13183_1) or (Ecto_sp6_S_contig8_17237_1) or (Ecto_sp6_S_contig8_17236_1) or (Ecto_sp6_S_contig309_9354_1 and Ecto_sp6_S_contig83_17520_1) or (Ecto_sp6_S_contig13_2835_1) or (Ecto_sp6_S_contig8_17237_1 and Ecto_sp6_S_contig8_17236_1)
Subsystem: L-phenylalanine degradation III

1. L-Phenylalanine:2-oxoglutarate aminotransferase
   L-phenylalanine + 2-oxoglutarate ⇌ 3-phenyl-2-oxopropanoate + L-glutamate  (cytosol)
   Genes: (Ecto_sp6_S_contig5_13217_1) or (Ecto_sp6_S_contig57_14301_1) or (Ecto_sp6_S_contig94_18549_1)
Subsystem: L-phenylalanine degradation II (anaerobic)

1. phenylethylamine oxidase
   2-phenylethylamine + dioxygen + H2O → phenylacetaldehyde + ammonium + hydrogen peroxide  (cytosol)
   Genes: (Ecto_sp6_S_contig4_11509_1) or (Ecto_sp6_S_contig96_18633_1) or (Ecto_sp6_S_contig10_509_1) or (Ecto_sp6_S_contig10_431_1) or (Ecto_sp6_S_contig44_12373_1) or (Ecto_sp6_S_contig10_508_1) or (Ecto_sp6_S_contig10_509_1 and Ecto_sp6_S_contig10_508_1) or (Ecto_sp6_S_contig41_11904_1)
Subsystem: phenylethylamine degradation I

1. retinol: NADP+ oxidoreductase
   all-trans-retinol + NADP+ ⇌ NADPH + all-trans-retinal + H+  (cytosol)
   Genes: (Ecto_sp6_S_contig1_339_1) or (Ecto_sp6_S_contig17_4838_1) or (Ecto_sp6_S_contig104_950_1)
Subsystem: retinol biosynthesis

1. retinol: NADP+ oxidoreductase
   all-trans-retinol + NADP+ ⇌ NADPH + all-trans-retinal + H+  (cytosol)
   Genes: (Ecto_sp6_S_contig1_339_1) or (Ecto_sp6_S_contig17_4838_1) or (Ecto_sp6_S_contig104_950_1)
Subsystem: the visual cycle I (vertebrates)

1. RXN-10851
   2 S-sulfanylglutathione + a reduced two electron carrier ⇌ bisorganyltrisulfane + hydrogen sulfide + an oxidized electron carrier  (cytosol)
Subsystem: superpathway of sulfide oxidation (Acidithiobacillus ferrooxidans)

1. L-dopa O-methyltransferase
   S-adenosyl-L-methionine + L-dopa → 3-O-methyldopa + S-adenosyl-L-homocysteine + H+  (cytosol)
   Genes: Ecto_sp6_S_contig37_10751_1
Subsystem: L-dopa degradation

1. RXN-11028
   UDP-N-acetyl-α-D-muramoyl-L-alanyl-γ-D-glutamyl-meso-2,6-diaminopimeloyl-D-alanyl-D-alanine + trans,octacis-decaprenyl phosphate → Mur2Ac(oyl-L-Ala-γ-D-Glu-DAP-D-Ala-D-Ala)-PP-Dec + UMP  (cytosol)
   Genes: predicted_E_crouaniorum_2c_M_contig22_6428_1_vs_Ecto-sp6_S_contig8;predicted_S_promiscuus_M_contig18_4298_1_vs_Ecto-sp6_S_contig8;predicted_A_nodosum_M_contig847_29_1_vs_Ecto-sp6_S_contig8;predicted_P_fluviatile_contig28_6323_1_vs_Ecto-sp6_S_contig8
Subsystem: peptidoglycan biosynthesis III (mycobacteria)

1. RXN-11171
   salicyl-CoA + malonyl-CoA + H+ → 4-hydroxycoumarin + 2 coenzyme A + CO2  (cytosol)
   Genes: (Ecto_sp6_S_contig15_4059_1) or (Ecto_sp6_S_contig26_7995_1) or (Ecto_sp6_S_contig37_10693_1) or (Ecto_sp6_S_contig15_4059_1 and Ecto_sp6_S_contig26_7995_1 and Ecto_sp6_S_contig37_10693_1)
2. RXN-13647
   formaldehyde + 2 4-hydroxycoumarin → H2O + dicoumarol  (cytosol)
Subsystem: 4-hydroxycoumarin and dicoumarol biosynthesis

1. 5,6-Dihydrothymine amidohydrolase
   5,6-dihydrothymine + H2O ⇌ 3-(carbamoylamino)-2-methylpropanoate + H+  (cytosol)
   Genes: Ecto_sp6_S_contig98_18754_1
2. 3-Ureidoisobutyrate amidohydrolase
   3-(carbamoylamino)-2-methylpropanoate + H2O + 2 H+ → (R)-3-amino-2-methylpropanoate + ammonium + CO2  (cytosol)
   Genes: Ecto_sp6_S_contig104_939_1
Subsystem: thymine degradation

1. L-histidine:4-aminobutanoate ligase (ADP-forming)
   4-aminobutanoate + L-histidine + ATP → H+ + homocarnosine + ADP + phosphate  (cytosol)
   Genes: (Ecto_sp6_S_contig138_3360_1) or (Ecto_sp6_S_contig20_6210_1)
Subsystem: homocarnosine biosynthesis

1. 3,4-Dihydroxy-trans-cinnamate:CoA ligase (AMP-forming)
   ATP + trans-caffeate + coenzyme A → (E)-caffeoyl-CoA + AMP + diphosphate  (cytosol)
   Genes: Ecto_sp6_S_contig51_13662_1 and Ecto_sp6_S_contig15_4190_1
Subsystem: trans-caffeate degradation (aerobic)

1. 3,4-Dihydroxy-trans-cinnamate:CoA ligase (AMP-forming)
   ATP + trans-caffeate + coenzyme A → (E)-caffeoyl-CoA + AMP + diphosphate  (cytosol)
   Genes: Ecto_sp6_S_contig51_13662_1 and Ecto_sp6_S_contig15_4190_1
Subsystem: suberin monomers biosynthesis

1. 3,4-Dihydroxy-trans-cinnamate:CoA ligase (AMP-forming)
   ATP + trans-caffeate + coenzyme A → (E)-caffeoyl-CoA + AMP + diphosphate  (cytosol)
   Genes: Ecto_sp6_S_contig51_13662_1 and Ecto_sp6_S_contig15_4190_1
Subsystem: caffeoylglucarate biosynthesis

1. PVA dehydrogenase
   polyvinyl alcohol(n) + an oxidized c-type cytochrome → a reduced c-type cytochrome + oxidized polyvinyl alcohol(n) + H+  (cytosol)
   Genes: Ecto_sp6_S_contig35_10432_1
Subsystem: polyvinyl alcohol degradation

1. D-ribose 5-phosphate,D-glyceraldehyde 3-phosphate pyridoxal 5'-phosphate-lyase
   aldehydo-D-ribose 5-phosphate + D-glyceraldehyde 3-phosphate + L-glutamine → pyridoxal 5'-phosphate + L-glutamate + phosphate + 3 H2O + H+  (cytosol)
   Genes: (Ecto_sp6_S_contig16_4411_1) or (Ecto_sp6_S_contig23_7245_1) or (Ecto_sp6_S_contig25_7652_1) or (Ecto_sp6_S_contig23_7246_1 and Ecto_sp6_S_contig23_7245_1)
Subsystem: pyridoxal 5'-phosphate biosynthesis II

1. RXN-11347
   UDP-N-acetyl-α-D-muramoyl-L-alanyl-γ-D-glutamyl-L-lysyl-D-alanine + di-trans,octa-cis-undecaprenyl phosphate → Und-PP-Mur2Ac-L-Ala-γ-D-Glu-L-Lys-D-Ala + UMP  (cytosol)
   Genes: predicted_E_crouaniorum_2c_M_contig22_6428_1_vs_Ecto-sp6_S_contig8;predicted_S_promiscuus_M_contig18_4298_1_vs_Ecto-sp6_S_contig8;predicted_A_nodosum_M_contig847_29_1_vs_Ecto-sp6_S_contig8;predicted_P_fluviatile_contig28_6323_1_vs_Ecto-sp6_S_contig8
Subsystem: peptidoglycan biosynthesis V (beta-lactam resistance)

1. 15-cis-zeta-carotene isomerase
   9,15,9'-tri-cis-ζ-carotene ⇌ 9,9'-di-cis-ζ-carotene  (cytosol)
   Genes: (Ecto_sp6_S_contig42_12075_1) or (Ecto_sp6_S_contig4_11391_1)
Subsystem: trans-lycopene biosynthesis II (oxygenic phototrophs and green sulfur bacteria)

1. RXN-11375
   a ceramide + H2O → a fatty acid + a sphingoid base  (cytosol)
   Genes: Ecto_sp6_S_contig54_13982_1
2. ATP:sphinganine 1-phosphotransferase
   a sphingoid base + ATP → a sphingoid 1-phosphate + ADP + H+  (cytosol)
   Genes: (Ecto_sp6_S_contig11_1234_1) or (Ecto_sp6_S_contig6_14612_1)
Subsystem: ceramide degradation

1. L-Dopachrome:oxygen oxidoreductase
   H+ + L-dopachrome → 5,6-dihydroxyindole + CO2  (cytosol)
Subsystem: eumelanin biosynthesis

1. RXN-11468
   dihydro-4-coumaroyl-CoA + 3 malonyl-CoA + 3 H+ → phloretin + 4 coenzyme A + 3 CO2  (cytosol)
   Genes: (Ecto_sp6_S_contig15_4059_1) or (Ecto_sp6_S_contig26_7995_1) or (Ecto_sp6_S_contig37_10693_1) or (Ecto_sp6_S_contig15_4059_1 and Ecto_sp6_S_contig26_7995_1 and Ecto_sp6_S_contig37_10693_1)
Subsystem: phloridzin biosynthesis

1. RXN-11484
   a pimeloyl-[acp] + L-alanine + H+ → (8S)-8-amino-7-oxononanoate + CO2 + a soluble [acyl-carrier protein]  (cytosol)
   Genes: (Ecto_sp6_S_contig134_3217_1) or (Ecto_sp6_S_contig89_17908_1 and Ecto_sp6_S_contig21_6442_1) or (Ecto_sp6_S_contig38_10932_1) or (Ecto_sp6_S_contig89_17908_1)
Subsystem: 8-amino-7-oxononanoate biosynthesis II

1. RXN-11484
   a pimeloyl-[acp] + L-alanine + H+ → (8S)-8-amino-7-oxononanoate + CO2 + a soluble [acyl-carrier protein]  (cytosol)
   Genes: (Ecto_sp6_S_contig134_3217_1) or (Ecto_sp6_S_contig89_17908_1 and Ecto_sp6_S_contig21_6442_1) or (Ecto_sp6_S_contig38_10932_1) or (Ecto_sp6_S_contig89_17908_1)
Subsystem: 8-amino-7-oxononanoate biosynthesis I

1. RXN-11484
   a pimeloyl-[acp] + L-alanine + H+ → (8S)-8-amino-7-oxononanoate + CO2 + a soluble [acyl-carrier protein]  (cytosol)
   Genes: (Ecto_sp6_S_contig134_3217_1) or (Ecto_sp6_S_contig89_17908_1 and Ecto_sp6_S_contig21_6442_1) or (Ecto_sp6_S_contig38_10932_1) or (Ecto_sp6_S_contig89_17908_1)
Subsystem: 8-amino-7-oxononanoate biosynthesis IV

1. FC lyase
   S-(2E,6E)-farnesyl-L-cysteine + dioxygen + H2O → (2E,6E)-farnesal + L-cysteine + hydrogen peroxide  (cytosol)
   Genes: Ecto_sp6_S_contig12_1955_1
2. CTP:2-trans,6-trans-farnesol O-phosphotransferase
   CTP + (2E,6E)-farnesol → CDP + (2E,6E)-farnesyl phosphate + H+  (cytosol)
   Genes: Ecto_sp6_S_contig83_17521_1 and Ecto_sp6_S_contig309_9355_1
Subsystem: farnesylcysteine salvage pathway

1. RXN-11680
   a [glycerolipid]-linoleate + dioxygen + 2 a ferrocytochrome b5 + 2 H+ → a [glycerolipid]-γ-linolenate + 2 a ferricytochrome b5 + 2 H2O  (cytosol)
   Genes: (Ecto_sp6_S_contig94_18557_1) or (Ecto_sp6_S_contig62_15053_1) or (Ecto_sp6_S_contig44_12359_1) or (Ecto_sp6_S_contig145_3809_1 and Ecto_sp6_S_contig53_13803_1) or (Ecto_sp6_S_contig94_18557_1 and Ecto_sp6_S_contig62_15053_1)
Subsystem: arachidonate biosynthesis I (6-desaturase, lower eukaryotes)

1. (R)-2-Hydroxyacid:NAD+ oxidoreductase
   (2S)-3-sulfolactate + NAD+ ⇌ 3-sulfopyruvate + NADH + H+  (cytosol)
   Genes: Ecto_sp6_S_contig151_4214_1
Subsystem: sulfolactate degradation I

1. L-Cysteate:2-oxoglutarate aminotransferase
   L-cysteate + 2-oxoglutarate ⇌ 3-sulfopyruvate + L-glutamate  (cytosol)
   Genes: (Ecto_sp6_S_contig5_13217_1) or (Ecto_sp6_S_contig57_14301_1) or (Ecto_sp6_S_contig94_18549_1)
Subsystem: sulfolactate degradation III

1. L-Cysteate:2-oxoglutarate aminotransferase
   L-cysteate + 2-oxoglutarate ⇌ 3-sulfopyruvate + L-glutamate  (cytosol)
   Genes: (Ecto_sp6_S_contig5_13217_1) or (Ecto_sp6_S_contig57_14301_1) or (Ecto_sp6_S_contig94_18549_1)
Subsystem: (R)-cysteate degradation

1. L-Cysteate:2-oxoglutarate aminotransferase
   L-cysteate + 2-oxoglutarate ⇌ 3-sulfopyruvate + L-glutamate  (cytosol)
   Genes: (Ecto_sp6_S_contig5_13217_1) or (Ecto_sp6_S_contig57_14301_1) or (Ecto_sp6_S_contig94_18549_1)
Subsystem: coenzyme M biosynthesis II

1. farnesyl diphosphate phosphatase
   (2E,6E)-farnesyl diphosphate + H2O → H+ + (2E,6E)-farnesyl phosphate + phosphate  (cytosol)
   Genes: Ecto_sp6_S_contig36_10563_1
Subsystem: juvenile hormone III biosynthesis I

1. RXN-11887
   5α-cholesta-7,24-dien-3β-ol + 2 a ferrocytochrome b5 + dioxygen + 2 H+ → 7-dehydrodesmosterol + 2 a ferricytochrome b5 + 2 H2O  (cytosol)
   Genes: (Ecto_sp6_S_contig68_15681_1) or (Ecto_sp6_S_contig49_13073_1)
2. RXN66-27
   7-dehydrodesmosterol + NADPH + H+ → desmosterol + NADP+  (cytosol)
   Genes: (Ecto_sp6_S_contig127_2499_1 and Ecto_sp6_S_contig117_1838_1) or (Ecto_sp6_S_contig2_5978_1)
Subsystem: cholesterol biosynthesis III (via desmosterol)

1. CAO-2
   torulene + dioxygen → 4'-apo-β-carotenal + 3-methylbut-2-enal  (cytosol)
   Genes: Ecto_sp6_S_contig21_6663_1
Subsystem: neurosporaxanthin biosynthesis

1. L-Idonate:NAD oxidoreductase
   L-idonate + NAD+ → 5-dehydro-D-gluconate + NADH + H+  (cytosol)
   Genes: Ecto_sp6_S_contig24_7508_1
Subsystem: L-ascorbate degradation IV

1. 1-4 galactosyltransferase
   UDP-α-D-galactose + a β-D-glucosyl-N-acylsphingosine → a lactosylceramide + H+ + UDP  (cytosol)
   Genes: Ecto_sp6_S_contig12_2170_1
2. RXN-18287
   CMP-N-acetyl-β-neuraminate + a ganglioside GA1 → CMP + H+ + a ganglioside GM1b  (cytosol)
   Genes: Ecto_sp6_S_contig157_4340_1 and Ecto_sp6_S_contig45_12577_1
Subsystem: ganglio-series glycosphingolipids biosynthesis

1. 1-4 galactosyltransferase
   UDP-α-D-galactose + a β-D-glucosyl-N-acylsphingosine → a lactosylceramide + H+ + UDP  (cytosol)
   Genes: Ecto_sp6_S_contig12_2170_1
Subsystem: neolacto-series glycosphingolipids biosynthesis

1. 1-4 galactosyltransferase
   UDP-α-D-galactose + a β-D-glucosyl-N-acylsphingosine → a lactosylceramide + H+ + UDP  (cytosol)
   Genes: Ecto_sp6_S_contig12_2170_1
2. RXN-18299
   CMP-N-acetyl-β-neuraminate + SSEA-3 → SSEA-4 + CMP + H+  (cytosol)
   Genes: Ecto_sp6_S_contig157_4340_1 and Ecto_sp6_S_contig45_12577_1
Subsystem: globo-series glycosphingolipids biosynthesis

1. RG-lyase
   a rhamnogalacturonan type I + H2O → [rhamnogalacturonan I oligosaccharide]-α-L-rhamnose + 4-deoxy-4,5-unsaturated α-D-galactopyranosyluronate-[rhamnogalacturonan I oligosaccharide]  (cytosol)
   Genes: (Ecto_sp6_S_contig25_7658_1) or (Ecto_sp6_S_contig24_7364_1)
Subsystem: rhamnogalacturonan type I degradation II (bacteria)

1. 4,4'-diapolycopenedial dehydrogenase
   4,4'-diapolycopen-4,4'-dial + 2 H2O + 2 an oxidized electron carrier → 4,4'-diapolycopenedioate + 2 a reduced two electron carrier + 2 H+  (cytosol)
   Genes: Ecto_sp6_S_contig49_12975_1
Subsystem: 4,4'-diapolycopenedioate biosynthesis

1. UDP-6-sulfo-6-deoxyglucose sulfohydrolase
   UDP-α-D-glucose + sulfite + H+ → UDP-α-D-sulfoquinovopyranose + H2O  (cytosol)
   Genes: (Ecto_sp6_S_contig10_520_1) or (Ecto_sp6_S_contig61_14950_1) or (Ecto_sp6_S_contig39_11058_1)
Subsystem: sulfoquinovosyl diacylglycerol biosynthesis

1. DGD1
   UDP-α-D-galactose + a 1,2-diacyl-3-O-(β-D-galactopyranosyl)-sn-glycerol → H+ + an α,β-digalactosyldiacylglycerol + UDP  (cytosol)
   Genes: (Ecto_sp6_S_contig106_1059_1 and Ecto_sp6_S_contig154_4277_1) or (Ecto_sp6_S_contig51_13604_1) or (Ecto_sp6_S_contig117_1794_1)
Subsystem: galactolipid biosynthesis II

1. L-Ascorbate:hydrogen-peroxide oxidoreductase
   2 L-ascorbate + hydrogen peroxide → L-ascorbate + dehydroascorbate + 2 H2O  (cytosol)
   Genes: (Ecto_sp6_S_contig29_8596_1) or (Ecto_sp6_S_contig58_14414_1 and Ecto_sp6_S_contig253_7827_1) or (Ecto_sp6_S_contig29_8540_1 and Ecto_sp6_S_contig228_7052_1) or (Ecto_sp6_S_contig58_14414_1 and Ecto_sp6_S_contig29_8540_1 and Ecto_sp6_S_contig253_7827_1 and Ecto_sp6_S_contig29_8596_1 and Ecto_sp6_S_contig228_7052_1) or (Ecto_sp6_S_contig64_15334_1) or (Ecto_sp6_S_contig29_8540_1 and Ecto_sp6_S_contig253_7827_1 and Ecto_sp6_S_contig58_14414_1 and Ecto_sp6_S_contig228_7052_1)
2. L-Dehydroascorbate lactonohydrolase
   dehydroascorbate + H2O → 2,3-didehydro-L-gulonate  (cytosol)
Subsystem: L-ascorbate degradation II (bacterial, aerobic)

1. ABH8
   S-adenosyl-L-methionine + a carboxymethyluridine34 in tRNA → a 5-(2-methoxy-2-oxoethyl)uridine34 in tRNA + S-adenosyl-L-homocysteine  (cytosol)
   Genes: (Ecto_sp6_S_contig96_18621_1) or (Ecto_sp6_S_contig76_16685_1) or (Ecto_sp6_S_contig156_4293_1)
Subsystem: tRNA-uridine 2-thiolation (cytoplasmic)

1. delta(3,5)-delta(2,4)-dienoyl-CoA isomerase
   a (3E,5Z)-alka-3,5-dienoyl-CoA → a (2E,4E)-2,4-dienoyl-CoA  (cytosol)
   Genes: (Ecto_sp6_S_contig96_18648_1) or (Ecto_sp6_S_contig3_9032_1)
Subsystem: fatty acid beta-oxidation V (unsaturated, odd number, di-isomerase-dependent)

1. NAD-retinol dehydrogenase
   an all-trans retinol-[cellular-retinol-binding-protein] + NAD+ → an all-trans retinal-[cellular-retinol-binding-protein] + NADH + H+  (cytosol)
   Genes: Ecto_sp6_S_contig9_18193_1
Subsystem: retinoate biosynthesis I

1. IscS
   L-cysteine + an unsulfurated → L-alanine + a sulfurated  (cytosol)
   Genes: (Ecto_sp6_S_contig47_12748_1) or (Ecto_sp6_S_contig40_11680_1) or (Ecto_sp6_S_contig7_16052_1)
Subsystem: L-alanine biosynthesis III

1. 4-amino-5-aminomethyl-2-methylpyrimidine aminohydrolase
   aminomethylpyrimidine + H2O → 4-amino-2-methyl-5-pyrimidinemethanol + ammonium  (cytosol)
   Genes: (Ecto_sp6_S_contig33_9891_1) or (Ecto_sp6_S_contig6_14769_1)
Subsystem: base-degraded thiamine salvage

1. Palmitate:CoA ligase (AMP-forming)
   a long-chain fatty acid + coenzyme A + ATP → a long-chain fatty acyl-CoA + diphosphate + AMP  (cytosol)
   Genes: (Ecto_sp6_S_contig5_13265_1) or (Ecto_sp6_S_contig27_8135_1) or (Ecto_sp6_S_contig49_12998_1) or (Ecto_sp6_S_contig35_10490_1) or (Ecto_sp6_S_contig19_5563_1) or (Ecto_sp6_S_contig22_6790_1) or (Ecto_sp6_S_contig7_16180_1) or (Ecto_sp6_S_contig46_12697_1) or (Ecto_sp6_S_contig5_13265_1 and Ecto_sp6_S_contig5_13268_1) or (Ecto_sp6_S_contig5_13269_1)
2. ethanol—long-chain acyl CoA acyltransferase
   a long-chain fatty acyl-CoA + ethanol → a long-chain acyl ethyl ester + coenzyme A  (cytosol)
   Genes: (Ecto_sp6_S_contig261_8063_1) or (Ecto_sp6_S_contig132_2989_1) or (Ecto_sp6_S_contig66_15510_1) or (Ecto_sp6_S_contig250_7799_1)
Subsystem: long chain fatty acid ester synthesis (engineered)

1. cholest-5-en-3-one isomerase
   cholest-5-en-3-one → cholest-4-en-3-one  (cytosol)
   Genes: (Ecto_sp6_S_contig2_5890_1) or (Ecto_sp6_S_contig59_14482_1)
Subsystem: cholesterol degradation to androstenedione II (cholesterol dehydrogenase)

1. cholest-5-en-3-one isomerase
   cholest-5-en-3-one → cholest-4-en-3-one  (cytosol)
   Genes: (Ecto_sp6_S_contig2_5890_1) or (Ecto_sp6_S_contig59_14482_1)
Subsystem: cholesterol degradation to androstenedione III (anaerobic)

1. cholest-5-en-3-one isomerase
   cholest-5-en-3-one → cholest-4-en-3-one  (cytosol)
   Genes: (Ecto_sp6_S_contig2_5890_1) or (Ecto_sp6_S_contig59_14482_1)
Subsystem: cholesterol degradation to androstenedione I (cholesterol oxidase)

1. 3-oxo-24-ethyl-cholest-5-ene isomerase
   3-oxo-24-ethyl-cholest-5-ene → 3-oxo-24-ethyl-cholest-4-ene  (cytosol)
   Genes: (Ecto_sp6_S_contig2_5890_1) or (Ecto_sp6_S_contig59_14482_1)
Subsystem: sitosterol degradation to androstenedione

1. lipoamidase
   a [lipoyl-carrier protein]-N6-[(R)-lipoyl]-L-lysine + H2O → a [lipoyl-carrier protein]-L-lysine + (R)-lipoate  (cytosol)
   Genes: Ecto_sp6_S_contig1_206_1
Subsystem: lipoate salvage II

1. octanoyl:GcvH transferase
   an octanoyl-[acp] + [glycine cleavage system lipoyl-carrier protein]-L-lysine → a [glycine-cleavage complex H protein] N6-octanoyl-L-lysine + a soluble [acyl-carrier protein] + H+  (cytosol)
   Genes: (Ecto_sp6_S_contig7_15990_1) or (Ecto_sp6_S_contig39_11130_1)
2. LS
   2 S-adenosyl-L-methionine + a [lipoyl-carrier protein] N6-octanoyl-L-lysine + an [Fe-S] cluster scaffold protein carrying a [4Fe-4S]+2 cluster + 6 H+ + 2 a reduced ferredoxin [iron-sulfur] cluster → a [lipoyl-carrier protein]-N6-[(R)-dihydrolipoyl]-L-lysine + 2 5'-deoxyadenosine + 2 L-methionine + an [Fe-S] cluster scaffold protein + 2 S2- + 4 Fe2+ + 2 an oxidized ferredoxin [iron-sulfur] cluster  (cytosol)
   Genes: (Ecto_sp6_S_contig9_18150_1 and Ecto_sp6_S_contig9_18227_1 and Ecto_sp6_S_contig9_18134_1) or (Ecto_sp6_S_contig68_15679_1) or (Ecto_sp6_S_contig19_5591_1) or (Ecto_sp6_S_contig31_9482_1) or (Ecto_sp6_S_contig20_6320_1) or (Ecto_sp6_S_contig23_7146_1) or (Ecto_sp6_S_contig21_6670_1 and Ecto_sp6_S_contig21_6629_1 and Ecto_sp6_S_contig404_11844_1) or (Ecto_sp6_S_contig44_12335_1) or (Ecto_sp6_S_contig21_6629_1) or (Ecto_sp6_S_contig9_18150_1) or (Ecto_sp6_S_contig21_6670_1) or (Ecto_sp6_S_contig9_18153_1) or (Ecto_sp6_S_contig9_18227_1) or (Ecto_sp6_S_contig21_6670_1 and Ecto_sp6_S_contig404_11844_1) or (Ecto_sp6_S_contig404_11844_1) or (Ecto_sp6_S_contig9_18134_1)
Subsystem: lipoate biosynthesis and incorporation III (Bacillus)

1. 2-Oxoglutaramate amidohydrolase
   2-oxoglutaramate + H2O → 2-oxoglutarate + ammonium  (cytosol)
   Genes: (Ecto_sp6_S_contig16_4468_1) or (Ecto_sp6_S_contig76_16750_1) or (Ecto_sp6_S_contig55_14102_1) or (Ecto_sp6_S_contig46_12611_1)
2. Succinate-semialdehyde:NADP+ oxidoreductase
   succinate semialdehyde + NADP+ + H2O → succinate + NADPH + 2 H+  (cytosol)
   Genes: (Ecto_sp6_S_contig68_15735_1) or (Ecto_sp6_S_contig87_17801_1)
Subsystem: nicotine degradation I (pyridine pathway)

1. rxn07757
   3-methylxanthine + NAD(P)H + dioxygen + H+ → xanthine + NAD(P)+ + formaldehyde + H2O  (cytosol)
   Genes: predicted_E_siliculosus_1a_M_contig595_13798_1_vs_Ecto-sp6_S_contig133
Subsystem: caffeine degradation I (main, plants)

1. rxn07659
   dioxygen + α-linolenate → 13(S)-HPOTE  (cytosol)
   Genes: (Ecto_sp6_S_contig88_17863_1) or (Ecto_sp6_S_contig306_9345_1 and Ecto_sp6_S_contig31_9520_1)
2. (9Z,11E,14Z)-(13S)-hydroperoxyoctadeca-9,11,14-trienoate
   13(S)-HPOTE → H2O + (9Z,13S,15Z)-12,13-epoxyoctadeca-9,11,15-trienoate  (cytosol)
   Genes: (Ecto_sp6_S_contig251_7818_1 and Ecto_sp6_S_contig53_13817_1 and Ecto_sp6_S_contig53_13818_1) or (Ecto_sp6_S_contig37_10759_1)
Subsystem: jasmonic acid biosynthesis

1. acyl-[acyl-carrier-protein] synthetase  (n-C18:0)
   stearate + a soluble [acyl-carrier protein] + ATP → AMP + diphosphate + a stearoyl-[acp]  (cytosol)
   Genes: Ecto_sp6_S_contig35_10490_1
Subsystem: heptadecane biosynthesis

1. 18S rRNA (pseudouridine1191-N1)-methyltransferase
   S-adenosyl-L-methionine + a 18S rRNA pseudouridine → S-adenosyl-L-homocysteine + an 18S rRNA N1-methylpseudouridine + H+  (cytosol)
   Genes: Ecto_sp6_S_contig50_13482_1
Subsystem: N1-methyl-N3-aminocarboxypropyl-pseudouridine-modified rRNA biosynthesis

1. α-linolenoyl-CoA Δ6-desaturase
   α-linolenoyl-CoA + dioxygen + 2 a ferrocytochrome b5 + 2 H+ → stearidonoyl-CoA + 2 H2O + 2 a ferricytochrome b5  (cytosol)
   Genes: Ecto_sp6_S_contig55_14143_1
Subsystem: icosapentaenoate biosynthesis II (6-desaturase, mammals)

1. RXN-13509
   β-amyrin + 3 a reduced [NADPH-hemoprotein reductase] + 3 dioxygen → oleanolate + 3 an oxidized [NADPH-hemoprotein reductase] + 4 H2O + H+  (cytosol)
   Genes: (Ecto_sp6_S_contig27_8237_1 and Ecto_sp6_S_contig27_8235_1) or (Ecto_sp6_S_contig27_8235_1) or (Ecto_sp6_S_contig27_8237_1)
Subsystem: ginsenosides biosynthesis

1. beta-glucosidase
   quercetin 4'-O-β-D-glucoside + H2O → quercetin + D-glucopyranose  (cytosol)
   Genes: (Ecto_sp6_S_contig19_5583_1) or (Ecto_sp6_S_contig58_14374_1) or (Ecto_sp6_S_contig57_14298_1)
Subsystem: quercetin glucoside degradation (Allium)

1. L-1-phosphatidylethanolamine:L-serine phosphatidyltransferase
   a phosphatidylethanolamine + L-serine ⇌ a phosphatidylserine + ethanolamine  (cytosol)
   Genes: (Ecto_sp6_S_contig4_11435_1) or (Ecto_sp6_S_contig7_16180_1) or (Ecto_sp6_S_contig20_6302_1)
Subsystem: phosphatidylethanolamine biosynthesis III

1. L-1-phosphatidylethanolamine:L-serine phosphatidyltransferase
   a phosphatidylethanolamine + L-serine ⇌ a phosphatidylserine + ethanolamine  (cytosol)
   Genes: (Ecto_sp6_S_contig4_11435_1) or (Ecto_sp6_S_contig7_16180_1) or (Ecto_sp6_S_contig20_6302_1)
Subsystem: phosphatidylserine biosynthesis II

1. RXN-13857
   a [glycerolipid]-α-linolenate + 2 a ferrocytochrome b5 + dioxygen + 2 H+ → a [glycerolipid]-coniferonate + 2 a ferricytochrome b5 + 2 H2O  (cytosol)
   Genes: Ecto_sp6_S_contig55_14143_1
2. RXN-13858
   a [glycerolipid]-linoleate + 2 a ferrocytochrome b5 + dioxygen + 2 H+ → a [glycerolipid]-pinolenate + 2 a ferricytochrome b5 + 2 H2O  (cytosol)
   Genes: Ecto_sp6_S_contig55_14143_1
Subsystem: pinolenate and coniferonate biosynthesis

1. RXN-13892
   22-dihydrochondrillasterol + dioxygen + 2 a ferrocytochrome b5 + 2 H+ → 2 H2O + 2 a ferricytochrome b5 + porifersta-5,7-dienol  (cytosol)
   Genes: (Ecto_sp6_S_contig49_13073_1) or (Ecto_sp6_S_contig68_15681_1)
Subsystem: 7-dehydroporiferasterol biosynthesis

1. phenylalanine 4-monooxygenase
   L-phenylalanine + an N10-formyltetrahydrofolate + dioxygen → 4a-hydroxy-N10-formyltetrahydrofolate + L-tyrosine  (cytosol)
   Genes: Ecto_sp6_S_contig53_13884_1
2. RXN-13908
   4a-hydroxy-N10-formyltetrahydrofolate → an N10-formyl-7,8-dihydrofolate + H2O  (cytosol)
   Genes: (Ecto_sp6_S_contig53_13884_1) or (Ecto_sp6_S_contig12_1968_1) or (Ecto_sp6_S_contig78_16814_1 and Ecto_sp6_S_contig39_11190_1)
Subsystem: L-phenylalanine degradation V

1. Uridine 5'-monophosphate phosphohydrolase
   UMP + H2O → uridine + phosphate  (cytosol)
   Genes: (Ecto_sp6_S_contig160_4624_1) or (Ecto_sp6_S_contig86_17737_1) or (Ecto_sp6_S_contig146_3845_1) or (Ecto_sp6_S_contig4_11446_1) or (Ecto_sp6_S_contig20_6248_1) or (Ecto_sp6_S_contig21_6543_1)
Subsystem: tunicamycin biosynthesis

1. 3-Indoleacetonitrile aminohydrolase
   (indol-3-yl)acetonitrile + 2 H2O → (indol-3-yl)acetate + ammonium  (cytosol)
   Genes: (Ecto_sp6_S_contig46_12611_1) or (Ecto_sp6_S_contig104_939_1)
Subsystem: indole-3-acetate biosynthesis V (bacteria and fungi)

1. 3-Indoleacetonitrile aminohydrolase
   (indol-3-yl)acetonitrile + 2 H2O → (indol-3-yl)acetate + ammonium  (cytosol)
   Genes: (Ecto_sp6_S_contig46_12611_1) or (Ecto_sp6_S_contig104_939_1)
Subsystem: indole glucosinolate activation (herbivore attack)

1. L-glutamate 5-semialdehyde dehydratase (spontaneous)
   H+ + H2O + (S)-1-pyrroline-5-carboxylate ⇌ L-glutamate-5-semialdehyde  (cytosol)
2. L-Glutamate 5-semialdehyde:NAD+ oxidoreductase
   L-glutamate-5-semialdehyde + H2O + NAD+ → L-glutamate + NADH + 2 H+  (cytosol)
   Genes: (Ecto_sp6_S_contig2_6023_1 and Ecto_sp6_S_contig305_9334_1) or (Ecto_sp6_S_contig62_15035_1) or (Ecto_sp6_S_contig305_9333_1)
Subsystem: ethylene biosynthesis II (microbes)

1. L-glutamate 5-semialdehyde dehydratase (spontaneous)
   H+ + H2O + (S)-1-pyrroline-5-carboxylate ⇌ L-glutamate-5-semialdehyde  (cytosol)
2. L-Glutamate 5-semialdehyde:NAD+ oxidoreductase
   L-glutamate-5-semialdehyde + H2O + NAD+ → L-glutamate + NADH + 2 H+  (cytosol)
   Genes: (Ecto_sp6_S_contig2_6023_1 and Ecto_sp6_S_contig305_9334_1) or (Ecto_sp6_S_contig62_15035_1) or (Ecto_sp6_S_contig305_9333_1)
Subsystem: L-proline degradation I

1. pyridoxine-5'-phosphate phosphohydrolase
   pyridoxine 5'-phosphate + H2O → pyridoxine + phosphate  (cytosol)
   Genes: Ecto_sp6_S_contig2_5746_1
Subsystem: ginkgotoxin biosynthesis

1. L-Phenylalanine,tetrahydrobiopterin:oxygen oxidoreductase
   a 4a-hydroxytetrahydropteridine → a 6,7-dihydropteridine + H2O  (cytosol)
   Genes: (Ecto_sp6_S_contig53_13884_1) or (Ecto_sp6_S_contig12_1968_1) or (Ecto_sp6_S_contig78_16814_1 and Ecto_sp6_S_contig39_11190_1)
Subsystem: tetrahydropteridine recycling

1. p-aminobenzoate:hexaprenyldiphosphate heaxaprenyltransferase
   all-trans-hexaprenyl diphosphate + 4-aminobenzoate → 3-all trans-hexaprenyl-4-aminobenzoate + diphosphate  (cytosol)
   Genes: (Ecto_sp6_S_contig7_16098_1) or (Ecto_sp6_S_contig45_12463_1) or (Ecto_sp6_S_contig45_12464_1) or (Ecto_sp6_S_contig7_16099_1)
2. RXN3O-54
   2-all trans-hexaprenyl-6-methoxyhydroquinone + S-adenosyl-L-methionine → H+ + 2-all-trans-hexaprenyl-6-methoxy-3-methyl-1,4-benzoquinol + S-adenosyl-L-homocysteine  (cytosol)
   Genes: Ecto_sp6_S_contig144_3789_1
Subsystem: ubiquinol-6 biosynthesis from 4-aminobenzoate (yeast)